Cardiolipin Biosynthesis CL(22:5(7Z,10Z,13Z,16Z,19Z)/16:0/16:0/22:5(7Z,10Z,13Z,16Z,19Z)) (SMP0234026)

Organism: Homo sapiens
Category: Metabolite Pathway / Metabolic

Summary:
Cardiolipin (CL) is an important component of the inner mitochondrial membrane where it constitutes about 20% of the total lipid composition. It is essential for the optimal function of numerous enzymes that are involved in mitochondrial energy metabolism (Wikipedia). Cardiolipin biosynthesis occurs mainly in the mitochondria, but there also exists an alternative synthesis route for CDP-diacylglycerol that takes place in the endoplasmic reticulum. This second route may supplement this pathway. All membrane-localized enzymes are coloured dark green in the image. First, dihydroxyacetone phosphate (or glycerone phosphate) from glycolysis is used by the cytosolic enzyme glycerol-3-phosphate dehydrogenase [NAD(+)] to synthesize sn-glycerol 3-phosphate. Second, the mitochondrial outer membrane enzyme glycerol-3-phosphate acyltransferase esterifies an acyl-group to the sn-1 position of sn-glycerol 3-phosphate to form 1-acyl-sn-glycerol 3-phosphate (lysophosphatidic acid or LPA). Third, the enzyme 1-acyl-sn-glycerol-3-phosphate acyltransferase converts LPA into phosphatidic acid (PA or 1,2-diacyl-sn-glycerol 3-phosphate) by esterifying an acyl-group to the sn-2 position of the glycerol backbone. PA is then transferred to the inner mitochondrial membrane to continue cardiolipin synthesis. Fourth, magnesium-dependent phosphatidate cytidylyltransferase catalyzes the conversion of PA into CDP-diacylglycerol. Fifth, CDP-diacylglycerol--glycerol-3-phosphate 3-phosphatidyltransferase synthesizes phosphatidylglycerophosphate (PGP). Sixth, phosphatidylglycerophosphatase and protein-tyrosine phosphatase dephosphorylates PGP to form phosphatidylglycerol (PG). Last, cardiolipin synthase catalyzes the synthesis of cardiolipin by transferring a phosphatidyl group from a second CDP-diacylglycerol to PG. It requires a divalent metal cation cofactor.

Reactions among these elements:
1. Cytidine triphosphate + PA(22:5(7Z,10Z,13Z,16Z,19Z)/16:0) => Pyrophosphate + CDP-DG(22:5(7Z,10Z,13Z,16Z,19Z)/16:0); catalysed by Phosphatidate cytidylyltransferase 2 (CDS2)
2. Dihydroxyacetone phosphate + NADH => Glycerol 3-phosphate + NAD; catalysed by Glycerol-3-phosphate dehydrogenase [NAD(+)], cytoplasmic (GPD1)
3. CDP-DG(22:5(7Z,10Z,13Z,16Z,19Z)/16:0) + Glycerol 3-phosphate => PGP(22:5(7Z,10Z,13Z,16Z,19Z)/16:0) + Cytidine monophosphate; catalysed by CDP-diacylglycerol--glycerol-3-phosphate 3-phosphatidyltransferase, mitochondrial (PGS1)
4. Clupanodonoyl-CoA + Glycerol 3-phosphate => Coenzyme A + LysoPA(22:5(7Z,10Z,13Z,16Z,19Z)/0:0); catalysed by Glycerol-3-phosphate acyltransferase (GPAM)

Proteins:
Glycerol-3-phosphate dehydrogenase [NAD(+)], cytoplasmic (GPD1, P21695); 1-Acyl-sn-glycerol-3-phosphate acyltransferase epsilon (AGPAT5, Q9NUQ2); Phosphatidate cytidylyltransferase 2 (CDS2, O95674); CDP-diacylglycerol--glycerol-3-phosphate 3-phosphatidyltransferase, mitochondrial (PGS1, Q32NB8); Phosphatidylglycerophosphatase and protein-tyrosine phosphatase 1 (PTPMT1, Q8WUK0); Cardiolipin synthase (CRLS1, Q9UJA2); Glycerol-3-phosphate acyltransferase

Genes in the diagram:
GPAM

Metabolites:
CDP-DG(16:0/22:5(7Z,10Z,13Z,16Z,19Z)); CDP-DG(22:5(7Z,10Z,13Z,16Z,19Z)/16:0); Clupanodonoyl-CoA; Coenzyme A; Cytidine monophosphate; Cytidine triphosphate; Dihydroxyacetone phosphate; Glycerol 3-phosphate; Hydrogen Ion; LysoPA(22:5(7Z,10Z,13Z,16Z,19Z)/0:0); NAD; NADH; PA(22:5(7Z,10Z,13Z,16Z,19Z)/16:0); PG(16:0/16:0); PGP(22:5(7Z,10Z,13Z,16Z,19Z)/16:0); Phosphate; Pyrophosphate; Water

References:
PMID 16678169, PMID 21173190, PMID 22409430, PMID 18238778, PMID 16460752, PMID 24549054, PMID 7772607, PMID 14702039, PMID 17974005